Cardiolipin Biosynthesis CL(10:0/12:0/i-16:0/a-21:0) (SMP0598708)

Organism: Rattus norvegicus
Category: Metabolite Pathway / Metabolic
Propagated by homology from SMP0176874

Summary
Cardiolipin (CL) is an important component of the inner mitochondrial membrane where it constitutes about 20% of the total lipid composition. It is essential for the optimal function of numerous enzymes that are involved in mitochondrial energy metabolism (Wikipedia). Cardiolipin biosynthesis occurs mainly in the mitochondria, but there also exists an alternative synthesis route for CDP-diacylglycerol that takes place in the endoplasmic reticulum. This second route may supplement this pathway. All membrane-localized enzymes are coloured dark green in the image. First, dihydroxyacetone phosphate (or glycerone phosphate) from glycolysis is used by the cytosolic enzyme glycerol-3-phosphate dehydrogenase [NAD(+)] to synthesize sn-glycerol 3-phosphate. Second, the mitochondrial outer membrane enzyme glycerol-3-phosphate acyltransferase esterifies an acyl-group to the sn-1 position of sn-glycerol 3-phosphate to form 1-acyl-sn-glycerol 3-phosphate (lysophosphatidic acid or LPA). Third, the enzyme 1-acyl-sn-glycerol-3-phosphate acyltransferase converts LPA into phosphatidic acid (PA or 1,2-diacyl-sn-glycerol 3-phosphate) by esterifying an acyl-group to the sn-2 position of the glycerol backbone. PA is then transferred to the inner mitochondrial membrane to continue cardiolipin synthesis. Fourth, magnesium-dependent phosphatidate cytidylyltransferase catalyzes the conversion of PA into CDP-diacylglycerol. Fifth, CDP-diacylglycerol--glycerol-3-phosphate 3-phosphatidyltransferase synthesizes phosphatidylglycerophosphate (PGP). Sixth, phosphatidylglycerophosphatase and protein-tyrosine phosphatase dephosphorylates PGP to form phosphatidylglycerol (PG). Last, cardiolipin synthase catalyzes the synthesis of cardiolipin by transferring a phosphatidyl group from a second CDP-diacylglycerol to PG. It requires a divalent metal cation cofactor.

References
PMID 15057822, PMID 22673903, PMID 15489334, PMID 15632090